One subsystem of AGORA2 Streptococcus mutans N34, a genome-scale metabolic model of Streptococcus mutans N34, version 2.01: 7 reactions and 15 genes.

reaction | equation | compartment | EC | gene rule | PMID
(2E,6E)-farnesyl-diphosphate diphosphate-lyase(alpha-farnesene-forming) | Farnesyl diphosphate <=> alpha-Farnesene + Diphosphate | cytosol | - | SMU66_RS05450 or WP_002264796.1 | -
Hydroxymethylglutaryl CoA reductase (ir) | 2 proton + Hydroxymethylglutaryl-CoA + 2 Nicotinamide adenine dinucleotide - reduced => Coenzyme A + (R)-mevalonate + 2 Nicotinamide adenine dinucleotide | cytosol | 1.1.1.88 | SMU66_RS08645 | -
Mevalonate Kinase (ATP) Cytosol | ATP + (R)-mevalonate => (R)-5-phosphonatomevalonate(3-) + ADP + proton | cytosol | - | (WP_002284868.1 or SMU66_RS01590) or (SMU66_RS02910 or WP_002267139.1) | -
Phosphomevalonate Kinase, Cytosol | (R)-5-phosphonatomevalonate(3-) + ATP => (R)-5-Diphosphomevalonate + ADP | cytosol | - | SMU66_RS08625 or WP_002263657.1 | -
Diphosphomevalonate Decarboxylase, Cytosol | (R)-5-Diphosphomevalonate + ATP => ADP + Carbon dioxide + Isopentenyl diphosphate + hydrogenphosphate | cytosol | - | (WP_019802688.1 or SMU66_RS08620) or WP_002266465.1 | -
Isopentenyl-Diphosphate D-Isomerase | Isopentenyl diphosphate <=> Dimethylallyl diphosphate | cytosol | 5.3.3.2 | SMU66_RS08630 | -
Hydroxymethylglutaryl CoA synthase | Coenzyme A + proton + Hydroxymethylglutaryl-CoA <=> Acetoacetyl-CoA + Acetyl-CoA + Water | cytosol | 2.3.3.10 | SMU66_RS08650 or WP_002284271.1 | -

Genes: WP_019802688.1, SMU66_RS08620, WP_002266465.1, SMU66_RS05450, WP_002264796.1, SMU66_RS08645, SMU66_RS08650, WP_002284271.1, SMU66_RS08630, WP_002284868.1, SMU66_RS01590, SMU66_RS02910, WP_002267139.1, SMU66_RS08625, WP_002263657.1

Subsystem: Squalene and cholesterol synthesis